Pathway: Cationic antimicrobial peptide (CAMP) resistance - Streptococcus intermedius C270
KEGG pathway siu01503
Organism: Streptococcus intermedius C270 (Prokaryotes > Bacteria > Bacilli > Streptococcus)
Genes are placed on KEGG's reference pathway by orthology. The organism may not use every step.
Class: Human Diseases > Drug resistance: antimicrobial

[Interactions and regulation (reference wiring, genes placed by orthology)]
dltD binds dltB.
dltC binds D-Alanine.

[Genes]
SII_1872: putative serine protease [K04771; EC 3.4.21.107]
ppiA (SII_1194): putative peptidyl-prolyl cis-trans isomerase [K03767; EC 5.2.1.8]
dltA (SII_1823): putative D-alanine-poly(phosphoribitol) ligase subunit 1 [K03367; EC 6.1.1.13]
dltB (SII_1822): putative membrane protein involved in D-alanine export [K03739]
dltC (SII_1821): D-alanine--poly(phosphoribitol) ligase subunit 2 [K14188; EC 6.1.1.13]
dltD (SII_1820): putative D-alanine transfer protein DltD [K03740]
